Biosynthesis of vancomycin group antibiotics in Escherichia coli (strain ATCC 9637 / CCM 2024 / DSM 1116 / NCIMB 8666 / NRRL B-766 / W)
Subsystem of Path2Models BMID000000142511, a genome-scale metabolic model of Escherichia coli (strain ATCC 9637 / CCM 2024 / DSM 1116 / NCIMB 8666 / NRRL B-766 / W). It holds 1 reaction and 2 genes.
The model assigns no subsystems; reactions are grouped by the KEGG pathway of their KEGG reaction, so a group may be only a fragment of its pathway. Arrows are two-way because the pipeline did not curate directions.

1. dTDPglucose 4,6-hydro-lyase (MNXR5009_i), EC 4.2.1.46
   H2O + dTDP-4-dehydro-6-deoxy-alpha-D-glucose <=> dTDP-alpha-D-glucose  (intracellular)
   Genes: WFL_19950 or MetaCyc_GJE5_4076_MONOMER
   KEGG R06513